adenosine nucleotides degradation II in an organism or community that the file does not name
Subsystem of filtered-Reactions.tbl (DriesClose/Validation-PaRMMoSaHN), a genome-scale metabolic model of an organism or community that the file does not name. It holds 28 reactions and 5 genes.

reaction | equation | compartment | EC | gene rule | PMID
rxn00132_c0: Adenosine 5'-monophosphate phosphohydrolase | H2O + AMP → Phosphate + Adenosine | cytosol | 3.1.3.5 | MAHDIM_06510 or MAHDIM_08245 | -
rxn01137_c0: Adenosine aminohydrolase | H2O + H+ + Adenosine → NH3 + Inosine | cytosol | 3.5.4.4 | MAHDIM_02080 | -
rxn01358_c0: inosine:phosphate alpha-D-ribosyltransferase | Phosphate + Inosine ⇌ Ribose 1-phosphate + HYXN | cytosol | 2.4.2.1 | MAHDIM_05750 | -
rxn01985_c0: Deoxyinosine:orthophosphate ribosyltransferase | Phosphate + Deoxyinosine ⇌ HYXN + deoxyribose-1-phosphate | cytosol | 2.4.2.2, 2.4.2.4 | MAHDIM_05750 or MAHDIM_07850 | -
rxn01446_c0: Deoxyguanosine:orthophosphate ribosyltransferase | Phosphate + Deoxyguanosine ⇌ Guanine + deoxyribose-1-phosphate | cytosol | 2.4.2.2, 2.4.2.4 | MAHDIM_05750 or MAHDIM_07850 | -
rxn01548_c0: guanosine:phosphate alpha-D-ribosyltransferase | Phosphate + Guanosine ⇌ Ribose 1-phosphate + Guanine | cytosol | 2.4.2.1 | MAHDIM_05750 | -
rxn01138_c0: Adenosine:phosphate alpha-D-ribosyltransferase | Phosphate + Adenosine ⇌ Adenine + Ribose 1-phosphate | cytosol | 2.4.2.1 | MAHDIM_05750 | -
rxn01859_c0: Deoxyadenosine:orthophosphate ribosyltransferase | Phosphate + Deoxyadenosine ⇌ Adenine + deoxyribose-1-phosphate | cytosol | 2.4.2.1 | MAHDIM_05750 | -
rxn01799_c0: deoxyuridine:orthophosphate 2-deoxy-D-ribosyltransferase | Phosphate + Deoxyuridine ⇌ Uracil + deoxyribose-1-phosphate | cytosol | 2.4.2.2, 2.4.2.4 | MAHDIM_05750 or MAHDIM_07850 | -
rxn01684_c0: purine-nucleoside:phosphate ribosyltransferase | Phosphate + Nebularine ⇌ Ribose 1-phosphate + Purine | cytosol | 2.4.2.1 | MAHDIM_05750 | -
rxn00363_c0: Cytidine-5'-monophosphate phosphohydrolase | H2O + CMP → Phosphate + Cytidine | cytosol | 3.1.3.5 | MAHDIM_06510 or MAHDIM_08245 | -
rxn00708_c0: Uridine 5'-monophosphate phosphohydrolase | H2O + UMP → Phosphate + Uridine | cytosol | 3.1.3.5 | MAHDIM_06510 or MAHDIM_08245 | -
rxn00831_c0: Inosine 5'-monophosphate phosphohydrolase | H2O + IMP → Phosphate + Inosine | cytosol | 3.1.3.5 | MAHDIM_06510 or MAHDIM_08245 | -
rxn00913_c0: Guanosine 5'-monophosphate phosphohydrolase | H2O + GMP → Phosphate + Guanosine | cytosol | 3.1.3.5 | MAHDIM_06510 or MAHDIM_08245 | -
rxn01145_c0: Thymidylate 5'-phosphohydrolase | H2O + dTMP → Phosphate + Thymidine | cytosol | 3.1.3.5 | MAHDIM_06510 or MAHDIM_08245 | -
rxn01218_c0: 2'-Deoxycytidine 5'-monophosphate phosphohydrolase | H2O + dCMP → Phosphate + Deoxycytidine | cytosol | 3.1.3.5 | MAHDIM_06510 or MAHDIM_08245 | -
rxn01445_c0: 2'-Deoxyguanosine 5'-monophosphate phosphohydrolase | H2O + dGMP → Phosphate + Deoxyguanosine | cytosol | 3.1.3.5 | MAHDIM_06510 or MAHDIM_08245 | -
rxn01507_c0: 2'-Deoxyadenosine 5'-monophosphate phosphohydrolase | H2O + dAMP → Phosphate + Deoxyadenosine | cytosol | 3.1.3.5 | MAHDIM_06510 or MAHDIM_08245 | -
rxn01858_c0: Deoxyadenosine aminohydrolase | H2O + H+ + Deoxyadenosine → NH3 + Deoxyinosine | cytosol | 3.5.4.4 | MAHDIM_02080 | -
rxn01521_c0: 2'-Deoxyuridine 5'-monophosphate phosphohydrolase | H2O + dUMP → Phosphate + Deoxyuridine | cytosol | 3.1.3.5 | MAHDIM_06510 or MAHDIM_08245 | -
rxn01670_c0: Nicotinamide ribonucleotide phosphohydrolase | H2O + Nicotinamide ribonucleotide → Phosphate + N-Ribosylnicotinamide | cytosol | 3.1.3.5 | MAHDIM_06510 or MAHDIM_08245 | -
rxn01646_c0: N-Ribosylnicotinamide:orthophosphate ribosyltransferase | Phosphate + N-Ribosylnicotinamide → H+ + Ribose 1-phosphate + Nicotinamide | cytosol | 2.4.2.1 | MAHDIM_05750 | -
rxn01961_c0: Xanthosine 5'-phosphate phosphohydrolase | H2O + XMP → Phosphate + Xanthosine | cytosol | 3.1.3.5 | MAHDIM_06510 or MAHDIM_08245 | -
rxn01649_c0: Xanthosine:orthophosphate ribosyltransferase | Phosphate + Xanthosine → Ribose 1-phosphate + XAN | cytosol | 2.4.2.1 | MAHDIM_05750 | -
rxn02400_c0: Nicotinate D-ribonucleotide phosphohydrolase | H2O + Nicotinate ribonucleotide → Phosphate + Nicotinate D-ribonucleoside | cytosol | 3.1.3.5 | MAHDIM_06510 or MAHDIM_08245 | -
rxn01647_c0: Nicotinate D-ribonucleoside:orthophosphate ribosyltransferase | Phosphate + Nicotinate D-ribonucleoside → H+ + Ribose 1-phosphate + Niacin | cytosol | 2.4.2.1 | MAHDIM_05750 | -
rxn05050_c0: 5'-ribonucleotide phosphohydrolase | H2O + 5'-Ribonucleotide → Phosphate + H+ + Ribonucleoside | cytosol | 3.1.3.5 | MAHDIM_06510 or MAHDIM_08245 | -
rxn09010_c0: 5'-nucleotidase (dIMP) | H2O + dIMP → Phosphate + Deoxyinosine | cytosol | 3.1.3.5 | MAHDIM_06510 or MAHDIM_08245 | -